# 2-Acyl-sn-glycero-3-phosphoglycerol (N-C14:1) metabolism (SMP0700920)

Organism: [Clostridium] citroniae WAL-17108
Category: Metabolite Pathway / Metabolic
Propagated by homology from SMP0653534

## Description
The metabolism of 1-Acyl-sn-glycero-3-phosphoethanolamine compounds represents a tightly coordinated sequence of biosynthetic and degradative processes that connect lipid metabolism with central carbon pathways such as glycolysis. The pathway typically begins with the formation of glycerol 3-phosphate, generated through the NADPH-dependent reduction of dihydroxyacetone phosphate (DHAP) by glycerol-3-phosphate dehydrogenase, linking the lipid pathway to glycolytic intermediates. This glycerol 3-phosphate then serves as a foundational scaffold for phospholipid biosynthesis. In the first acylation step, glycerol-3-phosphate acyltransferase transfers an acyl group from a corresponding acyl-CoA (such as lauroyl-, myristoyl-, or palmitoyl-CoA) to the sn-1 position, producing a lysophosphatidic acid (LysoPA) species. A second acyl chain, typically unsaturated, is added at the sn-2 position by 1-acylglycerol-3-phosphate O-acyltransferase, forming a fully acylated phosphatidic acid (PA). This PA is then activated by CDP-diglyceride synthetase using cytidine triphosphate (CTP) to yield CDP-diacylglycerol (CDP-DG), a key intermediate in the biosynthesis of phospholipids. Through the action of phosphatidylserine synthase, L-serine is incorporated to form phosphatidylserine (PS), which is subsequently decarboxylated by phosphatidylserine decarboxylase to produce phosphatidylethanolamine (PE). This PE can then undergo N-acylation of its ethanolamine headgroup, catalyzed by phospholipase A1, which transfers an additional acyl group (often saturated) from an acyl-CoA to form 1-Acyl-sn-glycero-3-phosphoethanolamine (N-acyl-PE). At this point, the N-acyl-PE molecule may function as a membrane-associated signaling or structural lipid. However, it can also be routed back into central metabolism. Glycerophosphoryl diester phosphodiesterase hydrolyzes the compound to yield 1-acyl-sn-glycerol 3-phosphate, ethanolamine, and a proton. The liberated ethanolamine is further catabolized by ethanolamine ammonia-lyase, which converts it into acetaldehyde and ammonia. Acetaldehyde is then oxidized by acetaldehyde dehydrogenase in the presence of NAD⁺ and Coenzyme A to form acetyl-CoA, a core metabolic intermediate that feeds directly into the TCA cycle or glycolysis via the acetyl-CoA.